A KEGG organism pathway
Organism: Enterobacter hormaechei subsp. xiangfangensis (Prokaryotes > Bacteria > Enterobacteria > Enterobacter)
The steps and any description are KEGG's general ones. This genome's genes are matched to them by orthology.

[Reaction sequence 1 (genes listed for only part of it)]
Step 1: L-Methionine => S-Adenosyl-L-methionine. Orthophosphate + Diphosphate + S-Adenosyl-L-methionine <=> ATP + L-Methionine + H2O (R00177, EC 2.5.1.6). Catalysed by S-adenosylmethionine synthetase: BFV63_18385.
Step 2: S-Adenosyl-L-methionine => S-Adenosylmethioninamine. S-Adenosyl-L-methionine + H+ <=> S-Adenosylmethioninamine + CO2 (R00178, EC 4.1.1.50). Catalysed by S-adenosylmethionine decarboxylase: BFV63_03800.
Step 3: S-Adenosylmethioninamine => 5'-Methylthioadenosine. S-Adenosylmethioninamine + Putrescine <=> 5'-Methylthioadenosine + Spermidine (R01920, EC 2.5.1.16). Catalysed by spermidine synthase: BFV63_03805.
Step 4: 5'-Methylthioadenosine => 5-Methylthio-D-ribose. 5'-Methylthioadenosine + H2O <=> Adenine + 5-Methylthio-D-ribose (R01401, EC 3.2.2.9). Catalysed by adenosylhomocysteine nucleosidase: BFV63_03990.
Step 5: 5-Methylthio-D-ribose => S-Methyl-5-thio-D-ribose 1-phosphate. ATP + 5-Methylthio-D-ribose <=> ADP + S-Methyl-5-thio-D-ribose 1-phosphate (R04143, EC 2.7.1.100). Catalysed by 5-methylthioribose kinase: BFV63_05875.
* Alternative to steps 4-5: 5'-Methylthioadenosine => S-Methyl-5-thio-D-ribose 1-phosphate. 5'-Methylthioadenosine + Orthophosphate <=> Adenine + S-Methyl-5-thio-D-ribose 1-phosphate (R01402, EC 2.4.2.28). Catalysed by purine-nucleoside/S-methyl-5'-thioadenosine phosphorylase / adenosine deaminase: BFV63_16515.
Step 6: S-Methyl-5-thio-D-ribose 1-phosphate <=> S-Methyl-5-thio-D-ribulose 1-phosphate (R04420, EC 5.3.1.23). Catalysed by methylthioribose-1-phosphate isomerase: BFV63_05880.
Step 7: S-Methyl-5-thio-D-ribulose 1-phosphate => 2,3-Diketo-5-methylthiopentyl-1-phosphate. S-Methyl-5-thio-D-ribulose 1-phosphate <=> 2,3-Diketo-5-methylthiopentyl-1-phosphate + H2O (R07392, EC 4.2.1.109). Catalysed by methylthioribulose-1-phosphate dehydratase: BFV63_05900.
Step 8: 2,3-Diketo-5-methylthiopentyl-1-phosphate => 2-Hydroxy-3-keto-5-methylthiopentenyl-1-phosphate. Reaction R07393. No gene is listed for this step.
Step 9: 2-Hydroxy-3-keto-5-methylthiopentenyl-1-phosphate => 1,2-Dihydroxy-5-(methylthio)pent-1-en-3-one. Reaction R07394. No gene is listed for this step.
* Alternative to steps 8-9: 2,3-Diketo-5-methylthiopentyl-1-phosphate => 1,2-Dihydroxy-5-(methylthio)pent-1-en-3-one. 2,3-Diketo-5-methylthiopentyl-1-phosphate + H2O <=> 1,2-Dihydroxy-5-(methylthio)pent-1-en-3-one + Orthophosphate (R07395, EC 3.1.3.77). Catalysed by enolase-phosphatase E1: BFV63_05895.
Step 10: 1,2-Dihydroxy-5-(methylthio)pent-1-en-3-one => 4-Methylthio-2-oxobutanoic acid. 1,2-Dihydroxy-5-(methylthio)pent-1-en-3-one + Oxygen <=> 4-Methylthio-2-oxobutanoic acid + Formate (R07364, EC 1.13.11.54). Catalysed by 1,2-dihydroxy-3-keto-5-methylthiopentene dioxygenase: BFV63_05890.
Step 11: 4-Methylthio-2-oxobutanoic acid => L-Methionine. 4-Methylthio-2-oxobutanoic acid + L-Glutamate <=> L-Methionine + 2-Oxoglutarate (R07396, EC 2.6.1.57). Catalysed by aromatic-amino-acid transaminase: BFV63_01570.

[Reaction sequence 2 (genes listed for only part of it)]
Step 1: L-Aspartate => 4-Phospho-L-aspartate. ATP + L-Aspartate <=> ADP + 4-Phospho-L-aspartate (R00480, EC 2.7.2.4). Catalysed by aspartate kinase: BFV63_01430; bifunctional aspartokinase / homoserine dehydrogenase 1: BFV63_03305; bifunctional aspartokinase / homoserine dehydrogenase 2: BFV63_21570.
Step 2: 4-Phospho-L-aspartate => L-Aspartate 4-semialdehyde. L-Aspartate 4-semialdehyde + Orthophosphate + NADP+ <=> 4-Phospho-L-aspartate + NADPH + H+ (R02291, EC 1.2.1.11). Catalysed by aspartate-semialdehyde dehydrogenase: BFV63_20600.
Step 3: L-Aspartate 4-semialdehyde <=> L-Homoserine. L-Homoserine + NAD+ <=> L-Aspartate 4-semialdehyde + NADH + H+ (R01773, EC 1.1.1.3). Catalysed by bifunctional aspartokinase / homoserine dehydrogenase 1: BFV63_03305; bifunctional aspartokinase / homoserine dehydrogenase 2: BFV63_21570. Alternatively: L-Homoserine + NADP+ <=> L-Aspartate 4-semialdehyde + NADPH + H+ (R01775, EC 1.1.1.3). Catalysed by bifunctional aspartokinase / homoserine dehydrogenase 1: BFV63_03305; bifunctional aspartokinase / homoserine dehydrogenase 2: BFV63_21570.
Step 4: L-Homoserine <=> O-Succinyl-L-homoserine. Succinyl-CoA + L-Homoserine <=> CoA + O-Succinyl-L-homoserine (R01777, EC 2.3.1.46). Catalysed by homoserine O-succinyltransferase/O-acetyltransferase: BFV63_01370.
Step 5: O-Succinyl-L-homoserine => L-Cystathionine. O-Succinyl-L-homoserine + L-Cysteine <=> L-Cystathionine + Succinate (R03260, EC 2.5.1.48). Catalysed by cystathionine gamma-synthase: BFV63_21575.
Step 6: From the product of step 3: L-Homoserine => O-Phospho-L-homoserine. ATP + L-Homoserine <=> ADP + O-Phospho-L-homoserine (R01771, EC 2.7.1.39). Catalysed by homoserine kinase: BFV63_03310.
Step 7: O-Phospho-L-homoserine => L-Cystathionine. Reaction R13363. No gene is listed for this step.
Step 8: L-Cystathionine => L-Homocysteine. L-Cystathionine + H2O <=> L-Homocysteine + Ammonia + Pyruvate (R01286, EC 4.4.1.13). Catalysed by cysteine-S-conjugate beta-lyase: BFV63_18660; cysteine-S-conjugate beta-lyase: BFV63_09790, BFV63_19260.
Step 9: L-Homocysteine => L-Methionine. 5-Methyltetrahydrofolate + L-Homocysteine <=> Tetrahydrofolate + L-Methionine (R00946, EC 2.1.1.13). Catalysed by 5-methyltetrahydrofolate--homocysteine methyltransferase: BFV63_01395. Alternatively: 5-Methyltetrahydropteroyltri-L-glutamate + L-Homocysteine <=> Tetrahydropteroyltri-L-glutamate + L-Methionine (R04405, EC 2.1.1.14). Catalysed by 5-methyltetrahydropteroyltriglutamate--homocysteine methyltransferase: BFV63_01005, BFV63_10570.

[Reaction sequence 3]
Step 1: L-Serine <=> O-Acetyl-L-serine. L-Serine + Acetyl-CoA <=> O-Acetyl-L-serine + CoA (R00586, EC 2.3.1.30). Catalysed by serine O-acetyltransferase: BFV63_00775.
Step 2: O-Acetyl-L-serine + Hydrogen sulfide => L-Cysteine. O-Acetyl-L-serine + Hydrogen sulfide <=> L-Cysteine + Acetate (R00897, EC 2.5.1.47). Catalysed by cysteine synthase: BFV63_15615, BFV63_05000.

[Reaction sequence 4]
Step 1: L-Serine + L-Homocysteine => L-Cystathionine. L-Serine + L-Homocysteine <=> L-Cystathionine + H2O (R01290, EC 4.2.1.22). Catalysed by cystathionine beta-synthase: BFV63_09450.
Step 2: L-Cystathionine <=> L-Cysteine. L-Cystathionine + H2O <=> L-Cysteine + Ammonia + 2-Oxobutanoate (R01001, EC 4.4.1.1). Catalysed by cystathionine gamma-lyase: BFV63_09445.

[Reaction sequence 5 (genes listed for only part of it)]
Step 1: L-Methionine => S-Adenosyl-L-methionine. Reaction R00177 (BFV63_18385), as in step 1 of reaction sequence 1.
Step 2: S-Adenosyl-L-methionine => S-Adenosyl-L-homocysteine. Reaction R10404. No gene is listed for this step.
Step 3: S-Adenosyl-L-homocysteine => S-Ribosyl-L-homocysteine. S-Adenosyl-L-homocysteine + H2O <=> S-Ribosyl-L-homocysteine + Adenine (R00194, EC 3.2.2.9). Catalysed by adenosylhomocysteine nucleosidase: BFV63_03990.
Step 4: S-Ribosyl-L-homocysteine => L-Homocysteine. S-Ribosyl-L-homocysteine <=> (S)-4,5-Dihydroxypentane-2,3-dione + L-Homocysteine (R01291, EC 4.4.1.21). Catalysed by S-ribosylhomocysteine lyase: BFV63_17115.
Step 5: L-Homocysteine => L-Cystathionine. Reaction R10305. No gene is listed for this step.
Step 6: L-Cystathionine <=> L-Cysteine. Reaction R01001 (BFV63_09445), as in step 2 of reaction sequence 4.

[Further reactions]
* S-Adenosyl-L-methionine => S-Adenosyl-L-homocysteine. S-Adenosyl-L-methionine + DNA cytosine <=> S-Adenosyl-L-homocysteine + 5-Methylcytosine in DNA (R04858, EC 2.1.1.37). Catalysed by DNA (cytosine-5)-methyltransferase 1: BFV63_13920.
* 1,2-Dihydroxy-5-(methylthio)pent-1-en-3-one => 3-(Methylthio)propanoate. 1,2-Dihydroxy-5-(methylthio)pent-1-en-3-one + Oxygen <=> 3-(Methylthio)propanoate + Formate + CO (R07363, EC 1.13.11.53). Catalysed by 1,2-dihydroxy-3-keto-5-methylthiopentene dioxygenase: BFV63_05890.
* L-Homocysteine => L-Methionine. S-Methyl-L-methionine + L-Homocysteine <=> 2 L-Methionine (R11063, EC 2.1.1.10). Catalysed by homocysteine S-methyltransferase: BFV63_04575.
* L-Homoserine => O-Acetyl-L-homoserine. Acetyl-CoA + L-Homoserine <=> CoA + O-Acetyl-L-homoserine (R01776, EC 2.3.1.31). Catalysed by homoserine O-succinyltransferase/O-acetyltransferase: BFV63_01370.
* O-Acetyl-L-homoserine => L-Homocysteine. O-Acetyl-L-homoserine + Thiosulfate + Thioredoxin + H+ <=> L-Homocysteine + Sulfite + Thioredoxin disulfide + Acetate (R02026). Catalysed by cystathionine gamma-synthase: BFV63_21575.
* O-Acetyl-L-homoserine => L-Cystathionine. O-Acetyl-L-homoserine + L-Cysteine <=> L-Cystathionine + Acetate (R03217, EC 2.5.1.48). Catalysed by cystathionine gamma-synthase: BFV63_21575.
* O-Succinyl-L-homoserine => 2-Oxobutanoate. O-Succinyl-L-homoserine + H2O <=> 2-Oxobutanoate + Succinate + Ammonia (R00999, EC 2.5.1.48). Catalysed by cystathionine gamma-synthase: BFV63_21575.
* 2-Oxobutanoate <=> (S)-2-Aminobutanoate. (S)-2-Aminobutanoate + 2-Oxoglutarate <=> 2-Oxobutanoate + L-Glutamate (R10991, EC 2.6.1.42). Catalysed by branched-chain amino acid aminotransferase: BFV63_21390.
* (S)-2-Aminobutanoate => gamma-L-Glutamyl-L-2-aminobutyrate. ATP + L-Glutamate + (S)-2-Aminobutanoate <=> ADP + Orthophosphate + gamma-L-Glutamyl-L-2-aminobutyrate (R10993, EC 6.3.2.2). Catalysed by glutamate---cysteine ligase: BFV63_17120.
* O-Succinyl-L-homoserine => L-Homocysteine. O-Succinyl-L-homoserine + Hydrogen sulfide <=> L-Homocysteine + Succinate (R01288, EC 2.5.1.48). Catalysed by cystathionine gamma-synthase: BFV63_21575.
* L-Cysteine <=> Pyruvate. L-Cysteine + H2O <=> Hydrogen sulfide + Pyruvate + Ammonia (R00782, EC 4.4.1.1, 4.4.1.13, 4.4.1.28). Catalysed by cystathionine gamma-lyase: BFV63_09445; cysteine-S-conjugate beta-lyase: BFV63_18660; cysteine-S-conjugate beta-lyase: BFV63_09790, BFV63_19260; L-cysteine desulfidase: BFV63_05000.
* 3-Sulfino-L-alanine => 3-Sulfinylpyruvate. 3-Sulfino-L-alanine + 2-Oxoglutarate <=> 3-Sulfinylpyruvate + L-Glutamate (R02619, EC 2.6.1.1). Catalysed by aspartate aminotransferase: BFV63_07540.
* Mercaptopyruvate => Pyruvate. Mercaptopyruvate + Thioredoxin <=> Hydrogen sulfide + Pyruvate + Thioredoxin disulfide (R03105, EC 2.8.1.2). Catalysed by thiosulfate/3-mercaptopyruvate sulfurtransferase: BFV63_16050.
* L-Cysteine <=> Mercaptopyruvate. L-Cysteine + 2-Oxoglutarate <=> Mercaptopyruvate + Glutamate (R00896, EC 2.6.1.1). Catalysed by aspartate aminotransferase: BFV63_07540.
* L-Cysteate <=> 3-Sulfopyruvate. L-Cysteate + 2-Oxoglutarate <=> 3-Sulfopyruvate + L-Glutamate (R02433, EC 2.6.1.1). Catalysed by aspartate aminotransferase: BFV63_07540.
* L-Cysteine <=> D-Cysteine (R00903, EC 5.1.1.10). Catalysed by amino-acid racemase: BFV63_17855.
* D-Cysteine => Pyruvate. D-Cysteine + H2O <=> Hydrogen sulfide + Ammonia + Pyruvate (R01874, EC 4.4.1.15). Catalysed by D-cysteine desulfhydrase: BFV63_13755.
* L-Cystine => Thiocysteine. L-Cystine + H2O <=> Pyruvate + Ammonia + Thiocysteine (R02408, EC 4.4.1.1, 4.4.1.13). Catalysed by cystathionine gamma-lyase: BFV63_09445; cysteine-S-conjugate beta-lyase: BFV63_18660; cysteine-S-conjugate beta-lyase: BFV63_09790, BFV63_19260.
* L-Serine => Dehydroalanine. L-Serine <=> Dehydroalanine + H2O (R00590, EC 4.3.1.17). Catalysed by L-serine dehydratase: BFV63_13065, BFV63_17655.
* O-Phospho-L-serine <=> 3-Phosphonooxypyruvate. O-Phospho-L-serine + 2-Oxoglutarate <=> 3-Phosphonooxypyruvate + L-Glutamate (R04173, EC 2.6.1.52). Catalysed by phosphoserine aminotransferase: BFV63_07440.
* 3-Phosphonooxypyruvate <=> 3-Phospho-D-glycerate. 3-Phospho-D-glycerate + NAD+ <=> 3-Phosphonooxypyruvate + NADH + H+ (R01513, EC 1.1.1.95). Catalysed by D-3-phosphoglycerate dehydrogenase / 2-oxoglutarate reductase: BFV63_18210.
* O-Phospho-L-serine => L-Cysteine. O-Phospho-L-serine + Hydrogen sulfide <=> L-Cysteine + Orthophosphate (R07274, EC 2.5.1.47). Catalysed by cysteine synthase: BFV63_15615, BFV63_05000.
* O-Acetyl-L-serine => S-Sulfo-L-cysteine. O-Acetyl-L-serine + Thiosulfate <=> S-Sulfo-L-cysteine + Acetate (R03132, EC 2.5.1.144). Catalysed by S-sulfo-L-cysteine synthase (O-acetyl-L-serine-dependent): BFV63_15640.
* L-Methionine S-oxide => L-Methionine. L-Methionine + Thioredoxin disulfide + H2O <=> L-Methionine S-oxide + Thioredoxin (R02025, EC 1.8.4.14). Catalysed by L-methionine (R)-S-oxide reductase: BFV63_13165.
* (2R)-3-Sulfolactate <=> 3-Sulfopyruvate. (2R)-3-Sulfolactate + NAD+ <=> 3-Sulfopyruvate + NADH + H+ (R07136, EC 1.1.1.37). Catalysed by malate dehydrogenase: BFV63_19730.

This pathway is Cysteine and methionine metabolism - Enterobacter hormaechei subsp. xiangfangensis.
KEGG pathway exf00270
Class: Metabolism > Amino acid metabolism

[Modules complete in this genome]
* Cysteine biosynthesis, serine => cysteine (M00021)
* Methionine salvage pathway (M00034)
* Cysteine biosynthesis, homocysteine + serine => cysteine (M00338)
* Methionine biosynthesis, aspartate => homoserine => methionine (M00017)
